# Cardiolipin Biosynthesis CL(10:0/i-14:0/i-18:0/i-21:0) (SMP0181340)

Organism: Homo sapiens
Category: Metabolic

## Summary
Cardiolipin (CL) is an important component of the inner mitochondrial membrane where it constitutes about 20% of the total lipid composition. It is essential for the optimal function of numerous enzymes that are involved in mitochondrial energy metabolism (Wikipedia). Cardiolipin biosynthesis occurs mainly in the mitochondria, but there also exists an alternative synthesis route for CDP-diacylglycerol that takes place in the endoplasmic reticulum. This second route may supplement this pathway. All membrane-localized enzymes are coloured dark green in the image. First, dihydroxyacetone phosphate (or glycerone phosphate) from glycolysis is used by the cytosolic enzyme glycerol-3-phosphate dehydrogenase [NAD(+)] to synthesize sn-glycerol 3-phosphate. Second, the mitochondrial outer membrane enzyme glycerol-3-phosphate acyltransferase esterifies an acyl-group to the sn-1 position of sn-glycerol 3-phosphate to form 1-acyl-sn-glycerol 3-phosphate (lysophosphatidic acid or LPA). Third, the enzyme 1-acyl-sn-glycerol-3-phosphate acyltransferase converts LPA into phosphatidic acid (PA or 1,2-diacyl-sn-glycerol 3-phosphate) by esterifying an acyl-group to the sn-2 position of the glycerol backbone. PA is then transferred to the inner mitochondrial membrane to continue cardiolipin synthesis. Fourth, magnesium-dependent phosphatidate cytidylyltransferase catalyzes the conversion of PA into CDP-diacylglycerol. Fifth, CDP-diacylglycerol--glycerol-3-phosphate 3-phosphatidyltransferase synthesizes phosphatidylglycerophosphate (PGP). Sixth, phosphatidylglycerophosphatase and protein-tyrosine phosphatase dephosphorylates PGP to form phosphatidylglycerol (PG). Last, cardiolipin synthase catalyzes the synthesis of cardiolipin by transferring a phosphatidyl group from a second CDP-diacylglycerol to PG. It requires a divalent metal cation cofactor.

## Proteins
Glycerol-3-phosphate dehydrogenase [NAD(+)], cytoplasmic (GPD1, P21695); 1-Acyl-sn-glycerol-3-phosphate acyltransferase epsilon (AGPAT5, Q9NUQ2); Phosphatidate cytidylyltransferase 2 (CDS2, O95674); CDP-diacylglycerol--glycerol-3-phosphate 3-phosphatidyltransferase, mitochondrial (PGS1, Q32NB8); Phosphatidylglycerophosphatase and protein-tyrosine phosphatase 1 (PTPMT1, Q8WUK0); Cardiolipin synthase (CRLS1, Q9UJA2); Glycerol-3-phosphate acyltransferase

## Genes in the diagram
GPAM

## Metabolites
CDP-DG(i-18:0/i-21:0); Coenzyme A; Cytidine monophosphate; Cytidine triphosphate; Decanoyl-CoA; Dihydroxyacetone phosphate; Glycerol 3-phosphate; Hydrogen Ion; Isotetradecanoyl-CoA; LysoPA(10:0/0:0); NAD; NADH; PA(10:0/i-14:0); PG(16:0/16:0); Phosphate; Pyrophosphate; Water

## Reactions among these elements
1. Dihydroxyacetone phosphate + NADH => Glycerol 3-phosphate + NAD; catalysed by Glycerol-3-phosphate dehydrogenase [NAD(+)], cytoplasmic (GPD1)
2. Decanoyl-CoA + Glycerol 3-phosphate => Coenzyme A + LysoPA(10:0/0:0); catalysed by Glycerol-3-phosphate acyltransferase (GPAM), glycerol-3-phosphate acyltransferase
3. LysoPA(10:0/0:0) + Isotetradecanoyl-CoA => Coenzyme A + PA(10:0/i-14:0); catalysed by 1-Acyl-sn-glycerol-3-phosphate acyltransferase epsilon

## References
PMID 16678169, PMID 21173190, PMID 22409430, PMID 16460752, PMID 24549054, PMID 7772607, PMID 14702039, PMID 17974005